Andres (Talon-Jost/SynCom): chitin degradation II (Vibrio)
Organism: an organism or community that the file does not name
8 reactions and 1 gene.

- H2O + Chitobiose => 2 N-Acetyl-D-glucosamine in the cytosol. chitobiose N-acetylglucosaminohydrolase (EC 3.2.1.52, 3.2.1.29, 3.2.1.30), encoded by gnl_DSMZ_unitig_0_quiver_consensus_2135225_2136184.
- H2O + GA2 => N-Acetyl-D-chondrosamine + LacCer in the cytosol. beta-D-Galactosyl-1,4-beta-D-glucosylceramide N-acetylhexosaminohydrolase (EC 3.2.1.52, 3.2.1.29, 3.2.1.30), encoded by gnl_DSMZ_unitig_0_quiver_consensus_2135225_2136184.
- H2O + Globoside => N-Acetyl-D-chondrosamine + Trihexosylceramide in the cytosol. Trihexosylceramide N-acetylhexosaminohydrolase (EC 3.2.1.52, 3.2.1.29, 3.2.1.30), encoded by gnl_DSMZ_unitig_0_quiver_consensus_2135225_2136184.
- H2O + GM2 => N-Acetyl-D-chondrosamine + GM3 in the cytosol. N-Acetyl-D-galactosaminyl-(N-acetylneuraminyl)-D-galactosyl-D- glucosylceramide N-acetylhexosaminohydrolase (EC 3.2.1.52, 3.2.1.29, 3.2.1.30), encoded by gnl_DSMZ_unitig_0_quiver_consensus_2135225_2136184.
- H2O + Chitobiose => 2 N-Acetyl-beta-D-glucosamine in the cytosol. chitobiose N-acetylglucosaminohydrolase (EC 3.2.1.52, 3.2.1.29, 3.2.1.30), encoded by gnl_DSMZ_unitig_0_quiver_consensus_2135225_2136184.
- H2O + GA2 => LacCer + N-Acetyl-beta-D-galactosamine in the cytosol. beta-D-Galactosyl-1,4-beta-D-glucosylceramide N-acetylhexosaminohydrolase (EC 3.2.1.52, 3.2.1.29, 3.2.1.30), encoded by gnl_DSMZ_unitig_0_quiver_consensus_2135225_2136184.
- H2O + Globoside => Trihexosylceramide + N-Acetyl-beta-D-galactosamine in the cytosol. Trihexosylceramide N-acetylhexosaminohydrolase (EC 3.2.1.52, 3.2.1.29, 3.2.1.30), encoded by gnl_DSMZ_unitig_0_quiver_consensus_2135225_2136184.
- H2O + GM2 => GM3 + N-Acetyl-beta-D-galactosamine in the cytosol. N-Acetyl-D-galactosaminyl-(N-acetylneuraminyl)-D-galactosyl-D- glucosylceramide N-acetylhexosaminohydrolase (EC 3.2.1.52, 3.2.1.29, 3.2.1.30), encoded by gnl_DSMZ_unitig_0_quiver_consensus_2135225_2136184.